Pathway: Metabolic pathways - Dreissena polymorpha (zebra mussel) (part 4 of 11)
KEGG pathway dpol01100
Organism: Dreissena polymorpha (zebra mussel) (Eukaryotes > Animals > other Protostomes > Mollusks)
The steps and any description are KEGG's general ones. This genome's genes are matched to them by orthology.

## Proline metabolism (module M00972, complete in this genome)
1) L-Ornithine <=> L-Glutamate 5-semialdehyde. L-Ornithine + 2-Oxoglutarate <=> L-Glutamate 5-semialdehyde + L-Glutamate (R00667, EC 2.6.1.13). Catalysed by ornithine--oxo-acid transaminase: 127856879.
2) L-Glutamate 5-semialdehyde <=> (S)-1-Pyrroline-5-carboxylate. L-Glutamate 5-semialdehyde <=> (S)-1-Pyrroline-5-carboxylate + H2O (R03314). Non-enzymatic.
3) (S)-1-Pyrroline-5-carboxylate <=> L-Proline. L-Proline + NAD+ <=> (S)-1-Pyrroline-5-carboxylate + NADH + H+ (R01248, EC 1.5.1.2). Catalysed by pyrroline-5-carboxylate reductase: 127847870, 127848271. Alternatively: L-Proline + NADP+ <=> (S)-1-Pyrroline-5-carboxylate + NADPH + H+ (R01251, EC 1.5.1.2). Catalysed by pyrroline-5-carboxylate reductase: 127847870, 127848271.
4) L-Proline <=> (S)-1-Pyrroline-5-carboxylate. L-Proline + Quinone <=> (S)-1-Pyrroline-5-carboxylate + Hydroquinone (R01253, EC 1.5.5.2). Catalysed by proline dehydrogenase: 127846470.

## GPI-anchor remodeling (module M00983, complete in this genome)
1) C22970 <=> C22971. C22970 + H2O <=> C22971 + Hexadecanoic acid (R13398, EC 3.-.-.-). Catalysed by GPI inositol-deacylase: 127868446.
2) C22971 <=> C22963. C22971 + H2O <=> C22963 + Ethanolamine phosphate (R13399, EC 3.1.-.-). Catalysed by ethanolamine phosphate phosphodiesterase: 127843691.
3) C22963 <=> C22964. C22963 + H2O <=> C22964 + Unsaturated fatty acid (R13394, EC 3.1.1.-). Catalysed by post-GPI attachment to proteins factor 3: 127854909.
4) C22964 <=> C22965. C22964 + Stearoyl-CoA <=> C22965 + CoA (R13396, EC 2.3.1.-). Catalysed by post-GPI attachment to proteins factor 2: 127852711, 127853884, 127874292, 127876374, 127878984.

## Serine biosynthesis, glycerate-3P => serine (module M00020, complete in this genome)
1) 3-Phospho-D-glycerate <=> 3-Phosphonooxypyruvate. 3-Phospho-D-glycerate + NAD+ <=> 3-Phosphonooxypyruvate + NADH + H+ (R01513, EC 1.1.1.95). Catalysed by D-3-phosphoglycerate dehydrogenase / 2-oxoglutarate reductase: 127855987.
2) 3-Phosphonooxypyruvate <=> O-Phospho-L-serine. O-Phospho-L-serine + 2-Oxoglutarate <=> 3-Phosphonooxypyruvate + L-Glutamate (R04173, EC 2.6.1.52). Catalysed by phosphoserine aminotransferase: 127880757.
3) O-Phospho-L-serine <=> L-Serine. O-Phospho-L-serine + H2O <=> L-Serine + Orthophosphate (R00582, EC 3.1.3.3). Catalysed by phosphoserine phosphatase: 127857402.

## GABA (gamma-Aminobutyrate) shunt (module M00027, complete in this genome)
1) L-Glutamate <=> 4-Aminobutanoate. L-Glutamate <=> 4-Aminobutanoate + CO2 (R00261, EC 4.1.1.15). Catalysed by glutamate decarboxylase: 127859331, 127859709.
2) 4-Aminobutanoate <=> Succinate semialdehyde. 4-Aminobutanoate + 2-Oxoglutarate <=> Succinate semialdehyde + L-Glutamate (R01648, EC 2.6.1.19). Catalysed by 4-aminobutyrate aminotransferase / (S)-3-amino-2-methylpropionate transaminase: 127868123, 127869914, 127870439.
3) Succinate semialdehyde <=> Succinate. Succinate semialdehyde + NAD+ + H2O <=> Succinate + NADH + H+ (R00713, EC 1.2.1.24). Catalysed by succinate-semialdehyde dehydrogenase: 127831563, 127877343.

## C10-C20 isoprenoid biosynthesis, non-plant eukaryotes (module M00367, complete in this genome)
1) Dimethylallyl diphosphate + Isopentenyl diphosphate <=> Geranyl diphosphate. Dimethylallyl diphosphate + Isopentenyl diphosphate <=> Diphosphate + Geranyl diphosphate (R01658, EC 2.5.1.1). Catalysed by farnesyl diphosphate synthase: 127844038; geranylgeranyl diphosphate synthase, type III: 127868056.
2) Geranyl diphosphate + Isopentenyl diphosphate <=> trans,trans-Farnesyl diphosphate. Geranyl diphosphate + Isopentenyl diphosphate <=> Diphosphate + trans,trans-Farnesyl diphosphate (R02003, EC 2.5.1.10). Catalysed by farnesyl diphosphate synthase: 127844038; geranylgeranyl diphosphate synthase, type III: 127868056.
3) trans,trans-Farnesyl diphosphate + Isopentenyl diphosphate <=> Geranylgeranyl diphosphate. trans,trans-Farnesyl diphosphate + Isopentenyl diphosphate <=> Diphosphate + Geranylgeranyl diphosphate (R02061, EC 2.5.1.29). Catalysed by geranylgeranyl diphosphate synthase, type III: 127868056.

## Inositol phosphate metabolism, Ins(1,3,4)P3 => phytate (module M00132, complete in this genome)
1) 1D-myo-Inositol 1,3,4-trisphosphate <=> 1D-myo-Inositol 1,3,4,6-tetrakisphosphate. ATP + 1D-myo-Inositol 1,3,4-trisphosphate <=> ADP + 1D-myo-Inositol 1,3,4,6-tetrakisphosphate (R03429, EC 2.7.1.159). Catalysed by inositol-1,3,4-trisphosphate 5/6-kinase / inositol-tetrakisphosphate 1-kinase: 127873332, 127880886.
2) 1D-myo-Inositol 1,3,4,6-tetrakisphosphate <=> 1D-myo-Inositol 1,3,4,5,6-pentakisphosphate. ATP + 1D-myo-Inositol 1,3,4,6-tetrakisphosphate <=> ADP + 1D-myo-Inositol 1,3,4,5,6-pentakisphosphate (R03478, EC 2.7.1.140). Catalysed by inositol-polyphosphate multikinase: 127868391.
3) 1D-myo-Inositol 1,3,4,5,6-pentakisphosphate <=> Phytic acid. Phytic acid + ADP <=> 1D-myo-Inositol 1,3,4,5,6-pentakisphosphate + ATP (R05202, EC 2.7.1.158). Catalysed by inositol-pentakisphosphate 2-kinase: 127832562, 127881646.

## Glycosaminoglycan biosynthesis, chondroitin sulfate backbone (module M00058, complete in this genome)
1) (Gal)2 (GlcA)1 (Xyl)1 (Ser)1 <=> (Gal)2 (GalNAc)1 (GlcA)1 (Xyl)1 (Ser)1. UDP-N-acetyl-D-galactosamine + G00157 <=> UDP + G00158 (R05929, EC 2.4.1.174). Catalysed by chondroitin sulfate N-acetylgalactosaminyltransferase 1/2: 127868010, 127868067.
2) (Gal)2 (GalNAc)1 (GlcA)1 (Xyl)1 (Ser)1 <=> (Gal)2 (GalNAc)1 (GlcA)2 (Xyl)1 (Ser)1. UDP-D-glucuronate + G00158 <=> UDP + G00159 (R05931, EC 2.4.1.226). Catalysed by chondroitin polymerizing factor: 127856379; chondroitin sulfate synthase: 127878880.
3) (Gal)2 (GalNAc)1 (GlcA)2 (Xyl)1 (Ser)1 <=> (Gal)2 (GalNAc)2 (GlcA)2 (Xyl)1 (Ser)1. UDP-N-acetyl-D-galactosamine + G00159 <=> UDP + G00160 (R05932, EC 2.4.1.175). Catalysed by chondroitin polymerizing factor: 127856379; chondroitin sulfate synthase: 127878880.

## Glycosaminoglycan biosynthesis, heparan sulfate backbone (module M00059, complete in this genome)
1) (Gal)2 (GlcA)1 (Xyl)1 (Ser)1 <=> (Gal)2 (GlcA)1 (GlcNAc)1 (Xyl)1 (Ser)1. UDP-N-acetyl-D-glucosamine + G00157 <=> UDP + G00162 (R05930, EC 2.4.1.223). Catalysed by alpha-1,4-N-acetylglucosaminyltransferase EXTL3: 127848267, 127877490.
2) (Gal)2 (GlcA)1 (GlcNAc)1 (Xyl)1 (Ser)1 <=> (Gal)2 (GlcA)2 (GlcNAc)1 (Xyl)1 (Ser)1. UDP-D-glucuronate + G00162 <=> UDP + G00163 (R05935, EC 2.4.1.225). Catalysed by glucuronyl/N-acetylglucosaminyl transferase EXT1: 127857791; glucuronyl/N-acetylglucosaminyl transferase EXT2: 127850329.
3) (Gal)2 (GlcA)2 (GlcNAc)1 (Xyl)1 (Ser)1 <=> (Gal)2 (GlcA)2 (GlcNAc)2 (Xyl)1 (Ser)1. UDP-N-acetyl-D-glucosamine + G00163 <=> UDP + G00164 (R05936, EC 2.4.1.224). Catalysed by alpha-1,4-N-acetylglucosaminyltransferase EXTL3: 127848267, 127877490.

## Proline biosynthesis, glutamate => proline (module M00015, complete in this genome)
1) L-Glutamate <=> L-Glutamyl 5-phosphate. ATP + L-Glutamate <=> ADP + L-Glutamyl 5-phosphate (R00239, EC 2.7.2.11). Catalysed by delta-1-pyrroline-5-carboxylate synthetase: 127841463.
2) L-Glutamyl 5-phosphate <=> L-Glutamate 5-semialdehyde. L-Glutamate 5-semialdehyde + Orthophosphate + NADP+ <=> L-Glutamyl 5-phosphate + NADPH + H+ (R03313, EC 1.2.1.41). Catalysed by delta-1-pyrroline-5-carboxylate synthetase: 127841463.
3) L-Glutamate 5-semialdehyde <=> (S)-1-Pyrroline-5-carboxylate. L-Glutamate 5-semialdehyde <=> (S)-1-Pyrroline-5-carboxylate + H2O (R03314). Non-enzymatic.
4) (S)-1-Pyrroline-5-carboxylate <=> L-Proline. Reaction R01251 (127847870, 127848271), as in step 3 of module M00972.

## Acylglycerol degradation (module M00098, complete in this genome)
1) Triacylglycerol <=> 1,2-Diacyl-sn-glycerol. Triacylglycerol + H2O <=> 1,2-Diacyl-sn-glycerol + Fatty acid (R02250, EC 3.1.1.3). Catalysed by bile salt-stimulated lipase: 127834835, 127835761, 127852165, 127852166, 127852169, 127853275, 127853276, 127853278, 127853279, 127853281; pancreatic triacylglycerol lipase: 127841098, 127861430, 127861431, 127862758, 127862850, 127872244; pancreatic lipase-related protein 1: 127833916, 127833917, 127845383, 127851495, 127872241; pancreatic lipase-related protein 2: 127835526, 127862888, 127867495; gastric triacylglycerol lipase: 127868106.
2) 1,2-Diacyl-sn-glycerol <=> 1-Acylglycerol. 1,2-Diacyl-sn-glycerol + H2O <=> 1-Acylglycerol + Fatty acid (R02687, EC 3.1.1.3). Catalysed by bile salt-stimulated lipase: 127834835, 127835761, 127852165, 127852166, 127852169, 127853275, 127853276, 127853278, 127853279, 127853281; pancreatic triacylglycerol lipase: 127841098, 127861430, 127861431, 127862758, 127862850, 127872244; pancreatic lipase-related protein 1: 127833916, 127833917, 127845383, 127851495, 127872241; pancreatic lipase-related protein 2: 127835526, 127862888, 127867495; gastric triacylglycerol lipase: 127868106.
3) 1-Acylglycerol <=> Glycerol. 1-Acylglycerol + H2O <=> Glycerol + Fatty acid (R01351, EC 3.1.1.23). Catalysed by acylglycerol lipase: 127852551, 127852887; abhydrolase domain-containing protein 16A: 127863516, 127865703.

## Propanoyl-CoA metabolism, propanoyl-CoA => succinyl-CoA (module M00741, complete in this genome)
1) Propanoyl-CoA <=> (S)-Methylmalonyl-CoA. ATP + Propanoyl-CoA + HCO3- <=> ADP + Orthophosphate + (S)-Methylmalonyl-CoA (R01859, EC 6.4.1.3). Catalysed by propionyl-CoA carboxylase alpha subunit: 127835212; propionyl-CoA carboxylase beta subunit: 127833648.
2) (S)-Methylmalonyl-CoA <=> (R)-Methylmalonyl-CoA. (R)-Methylmalonyl-CoA <=> (S)-Methylmalonyl-CoA (R02765, EC 5.1.99.1). Catalysed by methylmalonyl-CoA/ethylmalonyl-CoA epimerase: 127878593.
3) (R)-Methylmalonyl-CoA <=> Succinyl-CoA (R00833, EC 5.4.99.2). Catalysed by methylmalonyl-CoA mutase: 127855945.

## UDP-Glc biosynthesis, Glc => UDP-Glc (module M00549, complete in this genome)
1) alpha-D-Glucose <=> alpha-D-Glucose 6-phosphate. Reaction R01786 (127852834, 127852836, 127857141, 127857177), as in step 1 of module M00001.
2) alpha-D-Glucose 6-phosphate <=> D-Glucose 1-phosphate. D-Glucose 1-phosphate <=> alpha-D-Glucose 6-phosphate (R00959, EC 5.4.2.2). Catalysed by phosphoglucomutase / phosphopentomutase: 127877249, 127877771.
3) D-Glucose 1-phosphate <=> UDP-glucose. UTP + D-Glucose 1-phosphate <=> Diphosphate + UDP-glucose (R00289, EC 2.7.7.9). Catalysed by UTP--glucose-1-phosphate uridylyltransferase: 127873240.

## Phosphatidylcholine (PC) biosynthesis, choline => PC (module M00090, complete in this genome)
1) Choline <=> Choline phosphate. ATP + Choline <=> ADP + Choline phosphate (R01021, EC 2.7.1.32). Catalysed by choline/ethanolamine kinase: 127843984.
2) Choline phosphate <=> CDP-choline. CTP + Choline phosphate <=> Diphosphate + CDP-choline (R01890, EC 2.7.7.15). Catalysed by choline-phosphate cytidylyltransferase: 127834588.
3) CDP-choline <=> Phosphatidylcholine. CDP-choline + 1,2-Diacyl-sn-glycerol <=> CMP + Phosphatidylcholine (R01321, EC 2.7.8.2). Catalysed by choline/ethanolamine phosphotransferase: 127853820.

## Phosphatidylcholine (PC) biosynthesis, PE => PC (module M00091, complete in this genome)
1) Phosphatidylethanolamine <=> Phosphatidyl-N-methylethanolamine. S-Adenosyl-L-methionine + Phosphatidylethanolamine <=> S-Adenosyl-L-homocysteine + Phosphatidyl-N-methylethanolamine (R02056, EC 2.1.1.17). Catalysed by phosphatidylethanolamine/phosphatidyl-N-methylethanolamine N-methyltransferase: 127867178, 127868192.
2) Phosphatidyl-N-methylethanolamine <=> Phosphatidyl-N-dimethylethanolamine. S-Adenosyl-L-methionine + Phosphatidyl-N-methylethanolamine <=> S-Adenosyl-L-homocysteine + Phosphatidyl-N-dimethylethanolamine (R03424, EC 2.1.1.71). Catalysed by phosphatidylethanolamine/phosphatidyl-N-methylethanolamine N-methyltransferase: 127867178, 127868192.
3) Phosphatidyl-N-dimethylethanolamine <=> Phosphatidylcholine. S-Adenosyl-L-methionine + Phosphatidyl-N-dimethylethanolamine <=> S-Adenosyl-L-homocysteine + Phosphatidylcholine (R01320, EC 2.1.1.71). Catalysed by phosphatidylethanolamine/phosphatidyl-N-methylethanolamine N-methyltransferase: 127867178, 127868192.

## Phosphatidylethanolamine (PE) biosynthesis, ethanolamine => PE (module M00092, complete in this genome)
1) Ethanolamine <=> Ethanolamine phosphate. ATP + Ethanolamine <=> ADP + Ethanolamine phosphate (R01468, EC 2.7.1.82). Catalysed by ethanolamine kinase: 127871689; choline/ethanolamine kinase: 127843984.
2) Ethanolamine phosphate <=> CDP-ethanolamine. CTP + Ethanolamine phosphate <=> Diphosphate + CDP-ethanolamine (R02038, EC 2.7.7.14). Catalysed by ethanolamine-phosphate cytidylyltransferase: 127866329.
3) CDP-ethanolamine <=> Phosphatidylethanolamine. CDP-ethanolamine + 1,2-Diacyl-sn-glycerol <=> CMP + Phosphatidylethanolamine (R02057, EC 2.7.8.1). Catalysed by ethanolaminephosphotransferase: 127861978; choline/ethanolamine phosphotransferase: 127853820.

## Glycogen biosynthesis, glucose-1P => glycogen/starch (module M00854, complete in this genome)
1) D-Glucose 1-phosphate <=> UDP-glucose. Reaction R00289 (127873240), as in step 3 of module M00549.
2) UDP-glucose <=> Amylose. UDP-glucose + Amylose <=> UDP + Amylose (R00292, EC 2.4.1.11). Catalysed by glycogen synthase: 127841365; glycogenin: 127834097.
3) From the substrate of step 1: D-Glucose 1-phosphate <=> ADP-glucose. Reaction R00948. No gene is listed for this step.
4) ADP-glucose <=> Amylose. Reaction R02421. No gene is listed for this step.
5) Amylose <=> Starch (R02110, EC 2.4.1.18). Catalysed by 1,4-alpha-glucan branching enzyme: 127834963, 127835111.

## Lipoic acid biosynthesis, animals and bacteria, octanoyl-ACP => dihydrolipoyl-H => dihydrolipoyl-E2 (module M00883, complete in this genome)
1) Octanoyl-[acp] <=> [Glycine cleavage system H]-N6-octanoyl-L-lysine. Octanoyl-[acp] + Glycine cleavage system H <=> [Glycine cleavage system H]-N6-octanoyl-L-lysine + Acyl-carrier protein (R12428, EC 2.3.1.181). Catalysed by lipoyl(octanoyl) transferase 2: 127834899, 127834979.
2) [Glycine cleavage system H]-N6-octanoyl-L-lysine <=> Dihydrolipoylprotein. [Glycine cleavage system H]-N6-octanoyl-L-lysine + [Fe-S] cluster scaffold protein carrying a [4Fe-4S]2+ cluster + 2 S-Adenosyl-L-methionine + 2 Reduced [2Fe-2S] ferredoxin + 8 H+ <=> Dihydrolipoylprotein + [Fe-S] cluster scaffold protein + 2 Hydrogen sulfide + 4 Fe2+ + 2 L-Methionine + 2 5'-Deoxyadenosine + 2 Oxidized [2Fe-2S] ferredoxin (R12424, EC 2.8.1.8). Catalysed by lipoyl synthase: 127858945.
3) Dihydrolipoylprotein <=> Enzyme N6-(dihydrolipoyl)lysine. Dihydrolipoylprotein + Lipoyl-carrier protein E2 <=> Glycine cleavage system H + Enzyme N6-(dihydrolipoyl)lysine (R12432, EC 2.3.1.204). Catalysed by lipoyltransferase 1: 127843555.

## UDP-GlcNAc biosynthesis, GlcNAc => UDP-GlcNAc (module M01003, complete in this genome)
1) N-Acetyl-D-glucosamine <=> N-Acetyl-D-glucosamine 6-phosphate. ATP + N-Acetyl-D-glucosamine <=> ADP + N-Acetyl-D-glucosamine 6-phosphate (R01201, EC 2.7.1.59). Catalysed by N-acetylglucosamine kinase: 127842255, 127842256.
2) N-Acetyl-D-glucosamine 6-phosphate <=> N-Acetyl-alpha-D-glucosamine 1-phosphate (R08193, EC 5.4.2.3). Catalysed by phosphoacetylglucosamine mutase: 127857709.
3) N-Acetyl-alpha-D-glucosamine 1-phosphate <=> UDP-N-acetyl-alpha-D-glucosamine. UTP + N-Acetyl-alpha-D-glucosamine 1-phosphate <=> Diphosphate + UDP-N-acetyl-alpha-D-glucosamine (R00416, EC 2.7.7.23). Catalysed by UDP-N-acetylglucosamine/UDP-N-acetylgalactosamine diphosphorylase: 127847353.

## GDP-Man biosynthesis, Man => GDP-Man (module M01015, complete in this genome)
1) D-Mannose <=> D-Mannose 6-phosphate. ATP + D-Mannose <=> ADP + D-Mannose 6-phosphate (R01326, EC 2.7.1.1). Catalysed by hexokinase: 127852834, 127852836, 127857141, 127857177.
2) D-Mannose 6-phosphate <=> D-Mannose 1-phosphate (R01818, EC 5.4.2.8). Catalysed by phosphomannomutase: 127847518, 127848866.
3) D-Mannose 1-phosphate <=> GDP-mannose. GTP + D-Mannose 1-phosphate <=> Diphosphate + GDP-mannose (R00885, EC 2.7.7.13). Catalysed by mannose-1-phosphate guanylyltransferase: 127846959, 127879989.

## Polyamine biosynthesis, arginine => ornithine => putrescine (module M00134, complete in this genome)
1) L-Arginine <=> L-Ornithine. L-Arginine + H2O <=> L-Ornithine + Urea (R00551, EC 3.5.3.1). Catalysed by arginase: 127870765, 127873480, 127875459, 127875461.
2) L-Ornithine <=> Putrescine. L-Ornithine <=> Putrescine + CO2 (R00670, EC 4.1.1.17). Catalysed by ornithine decarboxylase: 127858673, 127859793, 127862257, 127873714, 127873715.

## GABA biosynthesis, eukaryotes, putrescine => GABA (module M00135, complete in this genome)
1) Putrescine <=> N-Acetylputrescine. Reaction R01156. No gene is listed for this step.
2) N-Acetylputrescine <=> N4-Acetylaminobutanal. N-Acetylputrescine + H2O + Oxygen <=> N4-Acetylaminobutanal + Ammonia + Hydrogen peroxide (R04025, EC 1.4.3.4). Catalysed by monoamine oxidase: 127836326, 127868780, 127868781.
3) N4-Acetylaminobutanal <=> 4-Acetamidobutanoate. N4-Acetylaminobutanal + NAD+ + H2O <=> 4-Acetamidobutanoate + NADH + H+ (R05050, EC 1.2.1.3). Catalysed by aldehyde dehydrogenase (NAD+): 127833728, 127845412, 127853030, 127853031, 127877051; aldehyde dehydrogenase family 9 member A1: 127877684; aldehyde dehydrogenase family 7 member A1: 127880145.
4) 4-Acetamidobutanoate <=> 4-Aminobutanoate. Reaction R01987. No gene is listed for this step.

## Glutathione biosynthesis, glutamate => glutathione (module M00118, complete in this genome)
1) L-Glutamate <=> gamma-L-Glutamyl-L-cysteine. ATP + L-Glutamate + L-Cysteine <=> ADP + Orthophosphate + gamma-L-Glutamyl-L-cysteine (R00894, EC 6.3.2.2). Catalysed by glutamate---cysteine ligase catalytic subunit: 127872953; glutamate---cysteine ligase regulatory subunit: 127844005, 127844006.
2) gamma-L-Glutamyl-L-cysteine <=> Glutathione. ATP + gamma-L-Glutamyl-L-cysteine + Glycine <=> ADP + Orthophosphate + Glutathione (R00497, EC 6.3.2.3). Catalysed by glutathione synthase: 127833981, 127834042.

## Sphingosine degradation (module M00100, complete in this genome)
1) Sphingosine <=> Sphingosine 1-phosphate. Sphingosine + ATP <=> Sphingosine 1-phosphate + ADP (R01926, EC 2.7.1.91). Catalysed by sphingosine kinase: 127868476.
2) Sphingosine 1-phosphate <=> Ethanolamine phosphate. Sphingosine 1-phosphate <=> Ethanolamine phosphate + Hexadecenal (R06516, EC 4.1.2.27). Catalysed by sphinganine-1-phosphate aldolase: 127857122, 127858788, 127868528, 127876593.

## GDP-L-Fuc biosynthesis, GDP-Man => GDP-L-Fuc (module M01016, complete in this genome)
1) GDP-mannose <=> GDP-4-dehydro-6-deoxy-D-mannose. GDP-mannose <=> GDP-4-dehydro-6-deoxy-D-mannose + H2O (R00888, EC 4.2.1.47). Catalysed by GDPmannose 4,6-dehydratase: 127857895.
2) GDP-4-dehydro-6-deoxy-D-mannose <=> GDP-L-fucose. GDP-L-fucose + NADP+ <=> GDP-4-dehydro-6-deoxy-D-mannose + NADPH + H+ (R05692, EC 1.1.1.271). Catalysed by GDP-L-fucose synthase: 127850341.

## GDP-L-Fuc biosynthesis, L-Fuc => GDP-L-Fuc (module M01001, complete in this genome)
1) L-Fucose <=> L-Fucose 1-phosphate. ATP + L-Fucose <=> ADP + L-Fucose 1-phosphate (R03161, EC 2.7.1.52). Catalysed by fucokinase: 127844794.
2) L-Fucose 1-phosphate <=> GDP-L-fucose. GTP + L-Fucose 1-phosphate <=> Diphosphate + GDP-L-fucose (R01951, EC 2.7.7.30). Catalysed by fucose-1-phosphate guanylyltransferase: 127878440, 127879227, 127879604.

## O-glycan biosynthesis, mannose type (core M3) (module M00872, partly present)
1) Dolichyl phosphate D-mannose + [Protein]-L-serine <=> (Man)1 (Ser/Thr)1. Dolichyl phosphate D-mannose + [Protein]-L-serine <=> Dolichyl phosphate + G13027 (R07620, EC 2.4.1.109). Catalysed by dolichyl-phosphate-mannose-protein mannosyltransferase: 127838537, 127875294.
2) (Man)1 (Ser/Thr)1 <=> (GlcNAc)1 (Man)1 (Ser/Thr)1. UDP-N-acetyl-D-glucosamine + G13027 <=> UDP + G13087 (R11407, EC 2.4.1.312). Catalysed by protein O-mannose beta-1,4-N-acetylglucosaminyltransferase: 127845644.
3) (GlcNAc)1 (Man)1 (Ser/Thr)1 <=> O-mannose core M3. G13087 + UDP-N-acetyl-D-galactosamine <=> O-mannose core M3 + UDP (R12292, EC 2.4.1.313). Catalysed by beta-1,3-N-acetylgalactosaminyltransferase 2: 127843112.
4) O-mannose core M3 <=> Phospho-core M3. Reaction R12293. No gene is listed for this step.
5) New starting compound: CTP + D-Ribitol 5-phosphate <=> CDP-ribitol. CTP + D-Ribitol 5-phosphate <=> Diphosphate + CDP-ribitol (R02921, EC 2.7.7.40). Catalysed by D-ribitol-5-phosphate cytidylyltransferase: 127855009, 127859526, 127859527, 127859746.
6) CDP-ribitol + Phospho-core M3 <=> (GalNAc)1 (GlcNAc)1 (Man)1 (Rib-ol)1 (P)2 (Ser/Thr)1. Phospho-core M3 + CDP-ribitol <=> G13093 + CMP (R12294, EC 2.7.8.-). Catalysed by fukutin: 127853589.
7) (GalNAc)1 (GlcNAc)1 (Man)1 (Rib-ol)1 (P)2 (Ser/Thr)1 <=> (GalNAc)1 (GlcNAc)1 (Man)1 (Rib-ol)2 (P)3 (Ser/Thr)1. G13093 + CDP-ribitol <=> G13094 + CMP (R12295, EC 2.7.8.-). Catalysed by fukutin-related protein: 127877493.
8) (GalNAc)1 (GlcNAc)1 (Man)1 (Rib-ol)2 (P)3 (Ser/Thr)1 <=> (GalNAc)1 (GlcNAc)1 (Man)1 (Rib-ol)2 (Xyl)1 (P)3 (Ser/Thr)1. UDP-D-xylose + G13094 <=> UDP + G13095 (R12244, EC 2.4.2.61). Catalysed by alpha-dystroglycan beta1,4-xylosyltransferase: 127881782.
9) (GalNAc)1 (GlcNAc)1 (Man)1 (Rib-ol)2 (Xyl)1 (P)3 (Ser/Thr)1 <=> (GalNAc)1 (GlcA)1 (GlcNAc)1 (Man)1 (Rib-ol)2 (Xyl)1 (P)3 (Ser/Thr)1. G13095 + UDP-D-glucuronate <=> G13096 + UDP (R12296, EC 2.4.1.-). Catalysed by beta-1,4-glucuronyltransferase 1: 127874780.
10) (GalNAc)1 (GlcA)1 (GlcNAc)1 (Man)1 (Rib-ol)2 (Xyl)1 (P)3 (Ser/Thr)1 <=> (GalNAc)1 (GlcA)1 (GlcNAc)1 (Man)1 (Rib-ol)2 (Xyl)2 (P)3 (Ser/Thr)1. G13096 + UDP-D-xylose <=> G13097 + UDP (R12297, EC 2.4.2.-). Catalysed by glycosyltransferase-like protein LARGE: 127833888.
11) (GalNAc)1 (GlcA)1 (GlcNAc)1 (Man)1 (Rib-ol)2 (Xyl)2 (P)3 (Ser/Thr)1 <=> (GalNAc)1 (GlcA)2 (GlcNAc)1 (Man)1 (Rib-ol)2 (Xyl)2 (P)3 (Ser/Thr)1. G13097 + UDP-D-glucuronate <=> G13098 + UDP (R12298, EC 2.4.1.-). Catalysed by glycosyltransferase-like protein LARGE: 127833888.

## GPI-anchor biosynthesis, core oligosaccharide (module M00065, partly present)
1) 1-Phosphatidyl-D-myo-inositol <=> (GlcNAc)1 (Ino-P)1. UDP-N-acetyl-D-glucosamine + 1-Phosphatidyl-D-myo-inositol <=> UDP + G00143 (R05916, EC 2.4.1.198). Catalysed by phosphatidylinositol N-acetylglucosaminyltransferase subunit A: 127831716, 127840032; phosphatidylinositol N-acetylglucosaminyltransferase subunit H: 127871718; phosphatidylinositol N-acetylglucosaminyltransferase subunit C: 127837582; phosphatidylinositol N-acetylglucosaminyltransferase subunit Q: 127866252; phosphatidylinositol N-acetylglucosaminyltransferase subunit P: 127832408; dolichol phosphate-mannose biosynthesis regulatory protein: 127836958.
2) (GlcNAc)1 (Ino-P)1 <=> (GlcN)1 (Ino-P)1. G00143 + H2O <=> G00144 + Acetate (R05917, EC 3.5.1.89). Catalysed by N-acetylglucosaminylphosphatidylinositol deacetylase: 127875233.
3) (GlcN)1 (Ino-P)1 <=> (GlcN)1 (Ino(acyl)-P)1. G00144 + Palmitoyl-CoA <=> G00145 + CoA (R05918, EC 2.3.-.-). Catalysed by glucosaminylphosphatidylinositol acyltransferase: 127852634, 127863133.
4) (GlcN)1 (Ino(acyl)-P)1 <=> (GlcN)1 (Ino(acyl)-P)1 (Man)1. Dolichyl phosphate D-mannose + G00145 <=> Dolichyl phosphate + G00146 (R05919, EC 2.4.1.-). Catalysed by GPI mannosyltransferase 1 subunit M: 127846380; GPI mannosyltransferase 1 subunit X: 127866202.
5) (GlcN)1 (Ino(acyl)-P)1 (Man)1 <=> (GlcN)1 (Ino(acyl)-P)1 (Man)2. G00146 + Dolichyl phosphate D-mannose <=> G13128 + Dolichyl phosphate (R12350, EC 2.4.1.-). Catalysed by GPI mannosyltransferase 2: 127843915.
6) (GlcN)1 (Ino(acyl)-P)1 (Man)2 <=> (GlcN)1 (Ino(acyl)-P)1 (Man)2 (EtN)1 (P)1. G13128 + Phosphatidylethanolamine <=> G00148 + 1,2-Diacyl-sn-glycerol (R12351, EC 2.7.-.-). Catalysed by GPI ethanolamine phosphate transferase 1: 127833528, 127861432, 127869301.
7) (GlcN)1 (Ino(acyl)-P)1 (Man)2 (EtN)1 (P)1 <=> (GlcN)1 (Ino(acyl)-P)1 (Man)3 (EtN)1 (P)1. Dolichyl phosphate D-mannose + G00148 <=> Dolichyl phosphate + G00149 (R05922, EC 2.4.1.-). Catalysed by GPI mannosyltransferase 3: 127862883.
8) (GlcN)1 (Ino(acyl)-P)1 (Man)3 (EtN)1 (P)1 <=> (GlcN)1 (Ino(acyl)-P)1 (Man)3 (EtN)2 (P)2. Phosphatidylethanolamine + G00149 <=> 1,2-Diacyl-sn-glycerol + G13044 (R08107, EC 2.7.-.-). Catalysed by GPI ethanolamine phosphate transferase 2/3 subunit F: 127873908; GPI ethanolamine phosphate transferase 3 subunit O: 127877395.
9) (GlcN)1 (Ino(acyl)-P)1 (Man)3 (EtN)2 (P)2 <=> (GlcN)1 (Ino(acyl)-P)1 (Man)3 (EtN)3 (P)3. Phosphatidylethanolamine + G13044 <=> 1,2-Diacyl-sn-glycerol + G13152 (R12702, EC 2.7.-.-). Catalysed by GPI ethanolamine phosphate transferase 2/3 subunit F: 127873908; ethanolamine phosphate transferase 2 subunit G: 127855253.

## Tetrahydrofolate biosynthesis, GTP => THF (module M00126, partly present)
1) GTP <=> Formamidopyrimidine nucleoside triphosphate. Reaction R00428 (127874036), as in step 1 of module M00842.
2) Formamidopyrimidine nucleoside triphosphate <=> 2,5-Diaminopyrimidine nucleoside triphosphate. Reaction R05046 (127874036), as in step 2 of module M00842.
3) 2,5-Diaminopyrimidine nucleoside triphosphate <=> 2,5-Diamino-6-(5'-triphosphoryl-3',4'-trihydroxy-2'-oxopentyl)-amino-4-oxopyrimidine. Reaction R05048 (127874036), as in step 3 of module M00842.
4) 2,5-Diamino-6-(5'-triphosphoryl-3',4'-trihydroxy-2'-oxopentyl)-amino-4-oxopyrimidine <=> 7,8-Dihydroneopterin 3'-triphosphate. Reaction R04639 (127874036), as in step 4 of module M00842.
5) 7,8-Dihydroneopterin 3'-triphosphate <=> Dihydroneopterin phosphate. Reaction R04638. No gene is listed for this step.
6) Dihydroneopterin phosphate <=> 7,8-Dihydroneopterin. Reaction R04621. No gene is listed for this step.
* Alternative to steps 5-6: 7,8-Dihydroneopterin 3'-triphosphate <=> 7,8-Dihydroneopterin. 7,8-Dihydroneopterin 3'-triphosphate + 3 H2O <=> 7,8-Dihydroneopterin + 3 Orthophosphate (R04620, EC 3.1.3.1). Catalysed by alkaline phosphatase: 127830956, 127844356, 127854182, 127879134.
7) 7,8-Dihydroneopterin <=> 6-(Hydroxymethyl)-7,8-dihydropterin. Reaction R03504. No gene is listed for this step.
8) 6-(Hydroxymethyl)-7,8-dihydropterin <=> 6-Hydroxymethyl-7,8-dihydropterin diphosphate. Reaction R03503. No gene is listed for this step.
9) From the product of step 7: 6-(Hydroxymethyl)-7,8-dihydropterin <=> Dihydropteroate. Reaction R03066. No gene is listed for this step.
10) From the product of step 8: 6-Hydroxymethyl-7,8-dihydropterin diphosphate <=> Dihydropteroate. Reaction R03067. No gene is listed for this step.
11) Dihydropteroate <=> Dihydrofolate. ATP + Dihydropteroate + L-Glutamate <=> ADP + Orthophosphate + Dihydrofolate (R02237, EC 6.3.2.17). Catalysed by folylpolyglutamate synthase: 127837512, 127837515, 127878502, 127879068.
12) Dihydrofolate <=> Tetrahydrofolate. Tetrahydrofolate + NAD+ <=> Dihydrofolate + NADH + H+ (R00936, EC 1.5.1.3). Catalysed by dihydrofolate reductase: 127852978, 127863770, 127867019, 127867020, 127867051, 127867052, 127867104, 127867107, 127869449. Alternatively: Tetrahydrofolate + NADP+ <=> Dihydrofolate + NADPH + H+ (R00939, EC 1.5.1.3). Catalysed by dihydrofolate reductase: 127852978, 127863770, 127867019, 127867020, 127867051, 127867052, 127867104, 127867107, 127869449.

## Cholesterol biosynthesis, FPP => cholesterol (module M00101, partly present)
1) trans,trans-Farnesyl diphosphate <=> Presqualene diphosphate. Reaction R00702. No gene is listed for this step.
2) Presqualene diphosphate <=> Squalene. Reaction R02872. No gene is listed for this step.
3) Squalene <=> (S)-2,3-Epoxysqualene. Reaction R02874. No gene is listed for this step.
4) (S)-2,3-Epoxysqualene <=> Lanosterol. Reaction R03199. No gene is listed for this step.
5) Lanosterol <=> 4,4-Dimethyl-5alpha-cholesta-8,14,24-trien-3beta-ol. Reaction R05640. No gene is listed for this step.
6) 4,4-Dimethyl-5alpha-cholesta-8,14,24-trien-3beta-ol <=> 14-Demethyllanosterol. 14-Demethyllanosterol + NADP+ <=> 4,4-Dimethyl-5alpha-cholesta-8,14,24-trien-3beta-ol + NADPH + H+ (R05639, EC 1.3.1.70). Catalysed by Delta14-sterol reductase: 127837550; Delta14-sterol reductase (lamin-B receptor): 127873422.
7) 14-Demethyllanosterol <=> 4alpha-Methylzymosterol-4-carboxylate. Reaction R07509. No gene is listed for this step.
8) 4alpha-Methylzymosterol-4-carboxylate <=> 3-Keto-4-methylzymosterol. Reaction R07494. No gene is listed for this step.
9) 3-Keto-4-methylzymosterol <=> 4alpha-Methylzymosterol. 3-Keto-4-methylzymosterol + NADPH + H+ <=> 4alpha-Methylzymosterol + NADP+ (R07495, EC 1.1.1.270). Catalysed by 17beta-estradiol 17-dehydrogenase / 3beta-hydroxysteroid 3-dehydrogenase: 127855231.
10) 4alpha-Methylzymosterol <=> 4alpha-Carboxy-5alpha-cholesta-8,24-dien-3beta-ol. Reaction R12403. No gene is listed for this step.
11) 4alpha-Carboxy-5alpha-cholesta-8,24-dien-3beta-ol <=> Zymosterone. Reaction R12404. No gene is listed for this step.
12) Zymosterone <=> Zymosterol. Zymosterone + NADPH + H+ <=> Zymosterol + NADP+ (R12405, EC 1.1.1.270). Catalysed by 17beta-estradiol 17-dehydrogenase / 3beta-hydroxysteroid 3-dehydrogenase: 127855231.
13) Zymosterol <=> 5alpha-Cholest-8-en-3beta-ol. Zymosterol + NADPH + H+ <=> 5alpha-Cholest-8-en-3beta-ol + NADP+ (R07498, EC 1.3.1.72). Catalysed by Delta24-sterol reductase: 127867497.
14) 5alpha-Cholest-8-en-3beta-ol <=> Lathosterol. Lathosterol <=> 5alpha-Cholest-8-en-3beta-ol (R03353, EC 5.3.3.5). Catalysed by cholestenol Delta-isomerase: 127858204, 127867532.
15) Lathosterol <=> 7-Dehydrocholesterol. Lathosterol + 2 Ferrocytochrome b5 + Oxygen + 2 H+ <=> 7-Dehydrocholesterol + 2 Ferricytochrome b5 + 2 H2O (R07215, EC 1.14.19.20). Catalysed by Delta7-sterol 5-desaturase: 127855094.
16) 7-Dehydrocholesterol <=> Cholesterol. Cholesterol + NAD+ <=> 7-Dehydrocholesterol + NADH + H+ (R01451, EC 1.3.1.21). Catalysed by 7-dehydrocholesterol reductase: 127853110, 127861466, 127862103, 127862104, 127862105, 127862107. Alternatively: Cholesterol + NADP+ <=> 7-Dehydrocholesterol + NADPH + H+ (R01456, EC 1.3.1.21). Catalysed by 7-dehydrocholesterol reductase: 127853110, 127861466, 127862103, 127862104, 127862105, 127862107.

## Photorespiration (module M00532, partly present)
1) D-Ribulose 1,5-bisphosphate <=> 2-Phosphoglycolate + 3-Phospho-D-glycerate. Reaction R03140. No gene is listed for this step.
2) 2-Phosphoglycolate <=> Glycolate. 2-Phosphoglycolate + H2O <=> Glycolate + Orthophosphate (R01334, EC 3.1.3.18). Catalysed by phosphoglycolate phosphatase: 127849824, 127852752.
3) Glycolate + Oxygen <=> Glyoxylate + Hydrogen peroxide. Reaction R00475. No gene is listed for this step.
4) Hydrogen peroxide => Oxygen. 2 Hydrogen peroxide <=> Oxygen + 2 H2O (R00009, EC 1.11.1.6). Catalysed by catalase: 127849679, 127849695, 127851525, 127851622, 127854756.
5) From the product of step 3: Glyoxylate + L-Glutamate <=> 2-Oxoglutarate + Glycine. Glycine + 2-Oxoglutarate <=> Glyoxylate + L-Glutamate (R00372, EC 2.6.1.44). Catalysed by alanine-glyoxylate transaminase / (R)-3-amino-2-methylpropionate-pyruvate transaminase: 127845506; alanine-glyoxylate transaminase / serine-glyoxylate transaminase / serine-pyruvate transaminase: 127832441.
* Alternative to step 5: Glyoxylate <=> Glycine. L-Alanine + Glyoxylate <=> Pyruvate + Glycine (R00369, EC 2.6.1.44). Catalysed by alanine-glyoxylate transaminase / (R)-3-amino-2-methylpropionate-pyruvate transaminase: 127845506; alanine-glyoxylate transaminase / serine-glyoxylate transaminase / serine-pyruvate transaminase: 127832441.
6) Glycine <=> L-Serine. Reaction R00945 (127866521, 127881182), as in step 1 of module M00141.
7) L-Serine + Glyoxylate <=> Hydroxypyruvate + Glycine (R00588, EC 2.6.1.45). Catalysed by alanine-glyoxylate transaminase / serine-glyoxylate transaminase / serine-pyruvate transaminase: 127832441.
8) Hydroxypyruvate <=> D-Glycerate. D-Glycerate + NAD+ <=> Hydroxypyruvate + NADH + H+ (R01388, EC 1.1.1.81). Catalysed by glyoxylate/hydroxypyruvate reductase: 127841429, 127841462, 127841571, 127848876, 127876951. Alternatively: D-Glycerate + NADP+ <=> Hydroxypyruvate + NADPH + H+ (R01392, EC 1.1.1.79, 1.1.1.81). Catalysed by glyoxylate/hydroxypyruvate reductase: 127841429, 127841462, 127841571, 127848876, 127876951.
9) D-Glycerate <=> 3-Phospho-D-glycerate. Reaction R01514. No gene is listed for this step.
10) From the product of step 7: Glycine <=> Ammonia. Reaction R01221 (127876834, 127881531, 127881211, 127844820, 127844821), as in step 4 of module M00621.

## N-glycan biosynthesis, complex type (module M00075, partly present)
1) (GlcNAc)3 (Man)5 (Asn)1 <=> (GlcNAc)3 (Man)3 (Asn)1. G00013 + 2 H2O <=> G00014 + 2 alpha-D-Mannose (R05984, EC 3.2.1.114). Catalysed by alpha-mannosidase II: 127834601, 127860058, 127865646, 127871286, 127872109, 127872786, 127873344.
